Benzoate degradation in Neisseria gonorrhoeae FA 1090
Subsystem of 242231.10 (emmamglass/PATHGENN), a genome-scale metabolic model of Neisseria gonorrhoeae FA 1090. It holds 3 reactions and 3 genes.
The model file names no subsystems; reactions are grouped by the subsystem or pathway that their identifiers have in BiGG, VMH, KEGG or MetaCyc, so a group may be only a fragment of its pathway.
The model names genes by KEGG entries, such as ngo:NGO1048. These are probably homologs, not this organism's own genes.

1. 4-oxalocrotonate tautomerase, EC 5.3.2.-, 5.3.2.6
   2-Hydroxymuconate <-> 4-Oxalocrotonate  (cytosol)
   Genes: ngo:NGO1048

2. rxn07630, EC 5.3.3.10
   4-Oxalomesaconate <-> 4-Carboxy-2-hydroxyhexa-2,4-dienedioate  (cytosol)
   Genes: tci:A7K98_11230

3. 4-Carboxymuconolactone carboxy-lyase, EC 4.1.1.44
   4-Carboxymuconolactone + H+ -> 3-oxoadipate-enol-lactone + CO2  (cytosol)
   Genes: rsc:RCFBP_11121